Alternate Carbon Metabolism in Falsihalocynthiibacter arcticus
Subsystem of KBase model GCF_000812665.2, a genome-scale metabolic model of Falsihalocynthiibacter arcticus. It holds 4 reactions and 6 genes.
The model file names no subsystems; reactions are grouped by the subsystem or pathway that their identifiers have in BiGG, VMH, KEGG or MetaCyc, so a group may be only a fragment of its pathway.

- H2O + LACT <=> D-Glucose + Galactose in the cytosol. Lactose galactohydrolase (EC 3.2.1.108, 3.2.1.23), encoded by RC74_RS03125 and RC74_RS16165 and RC74_RS16195.
- Glycolate + Ubiquinone-8 <=> Glyoxalate + Ubiquinol-8 in the cytosol. Glycolate oxidase, encoded by RC74_RS08980 and RC74_RS08970 and RC74_RS08975.
- Glycolate + Menaquinone 8 => Glyoxalate + Menaquinol 8 in the cytosol. Glycolate oxidase, encoded by RC74_RS08980 and RC74_RS08970 and RC74_RS08975.
- Glycolate + 2-Demethylmenaquinone 8 => Glyoxalate + 2-Demethylmenaquinol 8 in the cytosol. Glycolate oxidase, encoded by RC74_RS08980 and RC74_RS08970 and RC74_RS08975.

Genes: RC74_RS03125, RC74_RS16165, RC74_RS16195, RC74_RS08980, RC74_RS08970, RC74_RS08975